A KEGG organism pathway
Organism: Polaromonas sp. SP1 (Prokaryotes > Bacteria > Betaproteobacteria > Polaromonas)
The steps and any description are KEGG's general ones. This genome's genes are matched to them by orthology.

[Reactions]
di-trans,poly-cis-Undecaprenyl diphosphate => di-trans,poly-cis-Undecaprenyl phosphate. di-trans,poly-cis-Undecaprenyl diphosphate + H2O <=> di-trans,poly-cis-Undecaprenyl phosphate + Orthophosphate (R05627, EC 3.6.1.27). Catalysed by undecaprenyl-diphosphatase: DT070_13535.
UDP-N-acetyl-alpha-D-glucosamine => UDP-2-acetamido-4-dehydro-2,6-dideoxyglucose. UDP-N-acetyl-alpha-D-glucosamine <=> UDP-2-acetamido-4-dehydro-2,6-dideoxyglucose + H2O (R10266, EC 4.2.1.135). Catalysed by UDP-N-acetylglucosamine 4,6-dehydratase: DT070_03675.

Name of this pathway: Teichoic acid biosynthesis - Polaromonas sp. SP1
KEGG pathway pos00552
Class: Metabolism > Glycan biosynthesis and metabolism
